D-Glutamine and D-glutamate metabolism in Microbacterium testaceum StLB037
Subsystem of KBase model GCF_000202635.1, a genome-scale metabolic model of Microbacterium testaceum StLB037. It holds 3 reactions and 2 genes.
The model file names no subsystems; reactions are grouped by the subsystem or pathway that their identifiers have in BiGG, VMH, KEGG or MetaCyc, so a group may be only a fragment of its pathway.

1. glutamate racemase (rxn00193_c0), EC 5.1.1.3
   L-Glutamate <=> D-Glutamate  (cytosol)
   Genes: MTES_RS15590

2. UDP-N-acetylmuramoyl-L-alanine:D-glutamate ligase(ADP-forming) (rxn02008_c0), EC 6.3.2.9
   ATP + D-Glutamate + UDP-N-acetylmuramoyl-L-alanine => ADP + Phosphate + H+ + UDP-N-acetylmuramoyl-L-alanyl-D-glutamate  (cytosol)
   Genes: MTES_RS00515

3. UDP-N-acetylmuramate:L-alanine ligase (ADP-forming) (rxn02286_c0), EC 6.3.2.8
   ATP + L-Alanine + UDP-MurNAc => ADP + Phosphate + H+ + UDP-N-acetylmuramoyl-L-alanine  (cytosol)

Genes: MTES_RS00515, MTES_RS15590